One subsystem of Model Exported from COBRA Toolbox (emilpaulitz/PCM), a genome-scale metabolic model of Arabidopsis thaliana: 3 reactions and 2 genes.

1. omega-6 fatty acid desaturase, chloroplastic, EC 1.14.19.23
   O2, oxygen [chloroplast] + 2 H+, proton [chloroplast] + 2 Reduced ferredoxin [chloroplast] + [GP0401] PG(18:1(9Z)/16:1(3E)), prokaryotic [chloroplastMembrane] -> 2 H2O, water [chloroplast] + 2 Oxidized ferredoxin [chloroplast] + [GP0401] PG(18:2(9Z,12Z)/16:1(3E)), prokaryotic [chloroplastMembrane]
   Genes: lcl_NC_052614.1_prot_XP_039165320.1_1448

2. phosphatidylglycerol-phosphate phosphatase, EC 3.1.3.27
   H2O, water [chloroplast] + [GP0501] PGP(18:1(9Z)/16:0), prokaryotic [chloroplastMembrane] -> Orthophosphate [chloroplast] + [GP0401] PG(18:1(9Z)/16:0), prokaryotic [chloroplastMembrane]

3. sn-2 acyl-lipid omega-3 desaturase, chloroplastic, EC 1.14.19.35
   O2, oxygen [chloroplast] + 2 H+, proton [chloroplast] + 2 Reduced ferredoxin [chloroplast] + [GP0401] PG(18:2(9Z,12Z)/16:1(3E)), prokaryotic [chloroplastMembrane] -> 2 H2O, water [chloroplast] + 2 Oxidized ferredoxin [chloroplast] + [GP0401] PG(18:3(9Z,12Z,15Z)/16:1(3E)), prokaryotic [chloroplastMembrane]
   Genes: LOC104421444
   Evidence: PMID 15545277

Subsystem: phosphatidylglycerol synthesis, chloroplast